# Porphyrin metabolism - Paenarthrobacter sp. R1
KEGG pathway phrz00860
Organism: Paenarthrobacter sp. R1 (Prokaryotes > Bacteria > Actinomycetota > Paenarthrobacter)
Derived from the reference map by orthology, which does not show that the pathway is active here.
Only part of this genome's gene assignments is listed here.
Class: Metabolism > Metabolism of cofactors and vitamins

Porphyrins are a group of chemical compounds with the backbone ring structure consisting of four linked pyrrole units. Metal complexes of porphyrins, as well as those of corrinoids with the one-carbon shorter ring structure, play important biological roles. They include iron-containing heme, magnesium-containing chlorophyll, nickel-containing coenzyme F430 and cobalt-containing cobamide (such as vitamin B12 coenzyme) as shown in this map.

Siroheme biosynthesis, glutamyl-tRNA => siroheme (module M00846, complete in this genome)
1) L-Glutamyl-tRNA(Glu) => (S)-4-Amino-5-oxopentanoate. L-Glutamyl-tRNA(Glu) + NADPH + H+ <=> (S)-4-Amino-5-oxopentanoate + tRNA(Glu) + NADP+ (R04109, EC 1.2.1.70). Catalysed by glutamyl-tRNA reductase: QN084_03665.
2) (S)-4-Amino-5-oxopentanoate => 5-Aminolevulinate. 5-Aminolevulinate <=> (S)-4-Amino-5-oxopentanoate (R02272, EC 5.4.3.8). Catalysed by glutamate-1-semialdehyde 2,1-aminomutase: hemL (QN084_03620), QN084_21170.
3) 5-Aminolevulinate => Porphobilinogen. 2 5-Aminolevulinate <=> Porphobilinogen + 2 H2O (R00036, EC 4.2.1.24). Catalysed by porphobilinogen synthase: hemB (QN084_03630).
4) Porphobilinogen => Hydroxymethylbilane. 4 Porphobilinogen + H2O <=> Hydroxymethylbilane + 4 Ammonia (R00084, EC 2.5.1.61). Catalysed by hydroxymethylbilane synthase: hemC (QN084_03640).
5) Hydroxymethylbilane => Uroporphyrinogen III. Hydroxymethylbilane <=> Uroporphyrinogen III + H2O (R03165, EC 4.2.1.75). Catalysed by uroporphyrinogen-III synthase: QN084_03635, QN084_18255.
6) Uroporphyrinogen III => Precorrin 2. 2 S-Adenosyl-L-methionine + Uroporphyrinogen III <=> 2 S-Adenosyl-L-homocysteine + Precorrin 2 (R03194, EC 2.1.1.107). Catalysed by uroporphyrin-III C-methyltransferase / precorrin-2 dehydrogenase / sirohydrochlorin ferrochelatase: cobA (QN084_05205); uroporphyrin-III C-methyltransferase: cobA (QN084_18260).
7) Precorrin 2 => Sirohydrochlorin. Precorrin 2 + NAD+ <=> Sirohydrochlorin + NADH + H+ (R03947, EC 1.3.1.76). Catalysed by uroporphyrin-III C-methyltransferase / precorrin-2 dehydrogenase / sirohydrochlorin ferrochelatase: cobA.
8) Sirohydrochlorin => Siroheme. Siroheme + 2 H+ <=> Fe2+ + Sirohydrochlorin (R02864, EC 4.99.1.4). Catalysed by uroporphyrin-III C-methyltransferase / precorrin-2 dehydrogenase / sirohydrochlorin ferrochelatase: cobA.

Heme biosynthesis, plants and bacteria, glutamate => heme (module M00121, partly present)
1) L-Glutamate => L-Glutamyl-tRNA(Glu). tRNA(Glu) + L-Glutamate + ATP <=> L-Glutamyl-tRNA(Glu) + Diphosphate + AMP (R05578, EC 6.1.1.17). Catalysed by glutamyl-tRNA synthetase: gltX (QN084_02390), gluQRS (QN084_08710).
2) L-Glutamyl-tRNA(Glu) => (S)-4-Amino-5-oxopentanoate. Reaction R04109 (QN084_03665), as in step 1 of module M00846.
3) (S)-4-Amino-5-oxopentanoate => 5-Aminolevulinate. Reaction R02272 (hemL, QN084_21170), as in step 2 of module M00846.
4) 5-Aminolevulinate => Porphobilinogen. Reaction R00036 (hemB), as in step 3 of module M00846.
5) Porphobilinogen => Hydroxymethylbilane. Reaction R00084 (hemC), as in step 4 of module M00846.
6) Hydroxymethylbilane => Uroporphyrinogen III. Reaction R03165 (QN084_03635, QN084_18255), as in step 5 of module M00846.
7) Uroporphyrinogen III => Coproporphyrinogen III. Uroporphyrinogen III <=> Coproporphyrinogen III + 4 CO2 (R03197, EC 4.1.1.37). Catalysed by uroporphyrinogen decarboxylase: hemE (QN084_03660).
8) Coproporphyrinogen III => Protoporphyrinogen IX. Reaction R03220 or R06895.
9) Protoporphyrinogen IX => Protoporphyrin. Protoporphyrinogen IX + 3 Oxygen <=> Protoporphyrin + 3 Hydrogen peroxide (R03222, EC 1.3.3.4). Catalysed by protoporphyrinogen/coproporphyrinogen III oxidase: hemG (QN084_03655).
10) Protoporphyrin => Heme. Protoporphyrin + Fe2+ <=> Heme + 2 H+ (R00310, EC 4.98.1.1). Catalysed by protoporphyrin/coproporphyrin ferrochelatase: QN084_03645.

Heme biosynthesis, bacteria, glutamyl-tRNA => coproporphyrin III => heme (module M00926, partly present)
1) L-Glutamyl-tRNA(Glu) => (S)-4-Amino-5-oxopentanoate. Reaction R04109 (QN084_03665), as in step 1 of module M00846.
2) (S)-4-Amino-5-oxopentanoate => 5-Aminolevulinate. Reaction R02272 (hemL, QN084_21170), as in step 2 of module M00846.
3) 5-Aminolevulinate => Porphobilinogen. Reaction R00036 (hemB), as in step 3 of module M00846.
4) Porphobilinogen => Hydroxymethylbilane. Reaction R00084 (hemC), as in step 4 of module M00846.
5) Hydroxymethylbilane => Uroporphyrinogen III. Reaction R03165 (QN084_03635, QN084_18255), as in step 5 of module M00846.
6) Uroporphyrinogen III => Coproporphyrinogen III. Reaction R03197 (hemE), as in step 7 of module M00121.
7) Coproporphyrinogen III => Coproporphyrin III. Coproporphyrinogen III + 3 Oxygen <=> Coproporphyrin III + 3 Hydrogen peroxide (R04178, EC 1.3.3.15). Catalysed by protoporphyrinogen/coproporphyrinogen III oxidase: hemG.
8) Coproporphyrin III => Fe-coproporphyrin III. Fe-coproporphyrin III + 2 H+ <=> Coproporphyrin III + Fe2+ (R11329, EC 4.99.1.9). Catalysed by protoporphyrin/coproporphyrin ferrochelatase: QN084_03645.
9) Fe-coproporphyrin III => Heme. Reaction R11522.

Further reactions
* Uroporphyrinogen I => Coproporphyrinogen I. Uroporphyrinogen I <=> Coproporphyrinogen I + 4 CO2 (R04972, EC 4.1.1.37). Catalysed by uroporphyrinogen decarboxylase: hemE.
* Fe2+ => Fe3+. Oxygen + 4 Fe2+ + 4 H+ <=> 4 Fe3+ + 2 H2O (R00078, EC 1.16.3.1). Catalysed by bacterioferritin B: QN084_04100; multicopper oxidase: QN084_01125, QN084_12615.
* Heme => Heme O. Heme + H2O + trans,trans-Farnesyl diphosphate <=> Heme O + Diphosphate (R07411, EC 2.5.1.141). Catalysed by heme o synthase: QN084_21915.
* Heme O => Heme A. Heme O + H2O + 2 Acceptor <=> Heme A + 2 Reduced acceptor (R07412, EC 1.17.99.9). Catalysed by heme a synthase: QN084_21920.

Modules complete in this genome
* Siroheme biosynthesis, glutamyl-tRNA => siroheme (M00846)
